De Novo Triacylglycerol Biosynthesis TG(22:0/13:0/i-16:0) (SMP0106079, PW107120)

Organism: Rattus norvegicus
Category: Metabolic

Summary:
A triglyceride (TG, triacylglycerol, TAG, or triacylglyceride) is an ester derived from glycerol and three fatty acids. Triglycerides are the main constituents of body fat in humans and other animals, as well as vegetable fat. They are also present in the blood to enable the bidirectional transference of adipose fat and blood glucose from the liver, and are a major component of human skin oils (Wikipedia). De novo biosynthesis of triglycerides is also known as the phosphatidic acid pathway, and it is mainly associated with the liver and adipose tissue. All membrane-localized enzymes are coloured dark green in the image. First, dihydroxyacetone phosphate (or glycerone phosphate) from glycolysis is used by the cytosolic enzyme glycerol-3-phosphate dehydrogenase [NAD(+)] to synthesize sn-glycerol 3-phosphate. Second, the mitochondrial outer membrane enzyme glycerol-3-phosphate acyltransferase esterifies an acyl-group to the sn-1 position of sn-glycerol 3-phosphate to form 1-acyl-sn-glycerol 3-phosphate (lysophosphatidic acid or LPA). The next three steps are localized to the endoplasmic reticulum membrane. The enzyme 1-acyl-sn-glycerol-3-phosphate acyltransferase converts LPA into phosphatidic acid (1,2-diacyl-sn-glycerol 3-phosphate) by esterifying an acyl-group to the sn-2 position of the glycerol backbone. Next, magnesium-dependent phosphatidate phosphatase catalyzes the conversion of phosphatidic acid into diacylglycerol. Last, the enzyme diacylglycerol O-acyltransferase synthesizes triacylglycerol from diacylglycerol and a fatty acyl-CoA.

Reactions:
1. NADH + Dihydroxyacetone phosphate + Hydrogen Ion => NAD + Glycerol 3-phosphate; catalyst: Glycerol-3-phosphate dehydrogenase [NAD(+)], cytoplasmic (Gpd1l)
2. Docosanoyl-CoA + Glycerol 3-phosphate => Coenzyme A + LPA(22:0/0:0); catalyst: Glycerol-3-phosphate acyltransferase 2, mitochondrial (Gpat2)
3. Transport: LPA(22:0/0:0) [Mitochondrial Outer Membrane] => LPA(22:0/0:0) [Endoplasmic Reticulum Membrane]
4. Tridecanoyl-CoA + LPA(22:0/0:0) => Coenzyme A + PA(22:0/13:0); catalyst: 1-acylglycerol-3-phosphate O-acyltransferase 1
5. PA(22:0/13:0) + Water => Phosphate + DG(22:0/13:0/0:0); catalyst: Lipin 2
6. Isohexadecanoyl-CoA + DG(22:0/13:0/0:0) => Coenzyme A + TG(22:0/13:0/i-16:0); catalyst: Diacylglycerol O-acyltransferase (Dgat1)

Linked pathways:
Glycolysis via Dihydroxyacetone phosphate

Proteins:
Glycerol-3-phosphate dehydrogenase [NAD(+)] (Gpd1l, D3ZAP9); Glycerol-3-phosphate acyltransferase 2, mitochondrial (Gpat2, D3ZI76); 1-acylglycerol-3-phosphate O-acyltransferase 1; Lipin 2; Diacylglycerol O-acyltransferase 1 (Dgat1, Q9ERM3)

Metabolites:
Coenzyme A; DG(22:0/13:0/0:0); Dihydroxyacetone phosphate; Docosanoyl-CoA; Glycerol 3-phosphate; Hydrogen Ion; Isohexadecanoyl-CoA; LPA(22:0/0:0); NAD; NADH; PA(22:0/13:0); Phosphate; TG(22:0/13:0/i-16:0); Tridecanoyl-CoA; Water